One subsystem of Lactobacillus plantarum strain Nizo2257 (Tjmoutinho/Lactobacillus), a genome-scale metabolic model of Lactiplantibacillus plantarum: 3 reactions and 2 genes.
The model file names no subsystems; reactions are grouped by the subsystem or pathway that their identifiers have in BiGG, VMH, KEGG or MetaCyc, so a group may be only a fragment of its pathway.

reaction | equation | compartment | EC | gene rule | PMID
GTP 7,8-8,9-dihydrolase | H2O + GTP → Formate + H+ + 7,8-Dihydroneopterin 3'-triphosphate | cytosol | 3.5.4.16 | 1590_._232_._peg_._2084 or 1590_._232_._peg_._2964 | -
1,4-dihydroxy-2-naphthoate octaprenyltransferase | 1-4-Dihydroxy-2-naphthoate + Farnesylfarnesylgeraniol → CO2 + PPi + 2-Demethylmenaquinol 8 | cytosol | 2.5.1.74 | - | -
S-adenosylmethione:2-demthylmenaquinole methyltransferase (menaquinone 8) | S-Adenosyl-L-methionine + 2-Demethylmenaquinol 8 → S-Adenosyl-homocysteine + H+ + Menaquinol 8 | cytosol | 2.1.1.163 | - | -

Subsystem: superpathway of chorismate metabolism